Biosynthesis of amino acids - Candidatus Karelsulcia muelleri ML
KEGG pathway smum01230
Organism: Candidatus Karelsulcia muelleri ML (Prokaryotes > Bacteria > Bacteroidota > Karelsulcia)
Projected from a reference pathway through KEGG orthologs, so not all of it need apply to this organism.
Only part of this genome's gene assignments is listed here.
Class: Pathway map

This map presents a modular architecture of the biosynthesis pathways of twenty amino acids, which may be viewed as consisting of the core part and its extensions. The core part is the KEGG module for conversion of three-carbon compounds from glyceraldehyde-3P to pyruvate, together with the pathways around serine and glycine. This KEGG module is the most conserved one in the KEGG MODULE database and is found in almost all the completely sequenced genomes. The extensions are the pathways containing the reaction modules RM001, RM033, RM032, and RM002 for biosynthesis of branched-chain amino acids (left) and basic amino acids (bottom), and the pathways for biosynthesis of histidine and aromatic amino acids (top right). It is interesting to note that the so-called essential amino acids that cannot be synthesized in human and other organisms generally appear in these extensions. Furthermore, the bottom extension of basic amino acids appears to be most divergent containing multiple pathways for lysine biosynthesis and multiple gene sets for arginine biosynthesis.

## Tryptophan biosynthesis, chorismate => tryptophan (module M00023, complete in this genome)
1. Chorismate => Anthranilate. Chorismate + Ammonia <=> Anthranilate + Pyruvate + H2O (R00985, EC 4.1.3.27). Catalysed by anthranilate synthase component I: trpE (SMML_v1c00830); anthranilate synthase component II: trpD (SMML_v1c00820). Alternatively: Chorismate + L-Glutamine <=> Anthranilate + Pyruvate + L-Glutamate (R00986, EC 4.1.3.27). Catalysed by anthranilate synthase component I: trpE; anthranilate synthase component II: trpD.
2. Anthranilate => N-(5-Phospho-D-ribosyl)anthranilate. N-(5-Phospho-D-ribosyl)anthranilate + Diphosphate <=> Anthranilate + 5-Phospho-alpha-D-ribose 1-diphosphate (R01073, EC 2.4.2.18). Catalysed by anthranilate phosphoribosyltransferase: trpG (SMML_v1c00810).
3. N-(5-Phospho-D-ribosyl)anthranilate <=> 1-(2-Carboxyphenylamino)-1-deoxy-D-ribulose 5-phosphate (R03509, EC 5.3.1.24). Catalysed by phosphoribosylanthranilate isomerase: trpBF (SMML_v1c00790).
4. 1-(2-Carboxyphenylamino)-1-deoxy-D-ribulose 5-phosphate => Indoleglycerol phosphate. 1-(2-Carboxyphenylamino)-1-deoxy-D-ribulose 5-phosphate <=> Indoleglycerol phosphate + CO2 + H2O (R03508, EC 4.1.1.48). Catalysed by indole-3-glycerol phosphate synthase: trpC (SMML_v1c00800).
5. Indoleglycerol phosphate => L-Tryptophan. L-Serine + Indoleglycerol phosphate <=> L-Tryptophan + D-Glyceraldehyde 3-phosphate + H2O (R02722, EC 4.2.1.20). Catalysed by tryptophan synthase alpha chain: trpA (SMML_v1c00780); tryptophan synthase beta chain: trpBF.

## Threonine biosynthesis, aspartate => homoserine => threonine (module M00018, complete in this genome)
1. L-Aspartate => 4-Phospho-L-aspartate. ATP + L-Aspartate <=> ADP + 4-Phospho-L-aspartate (R00480, EC 2.7.2.4). Catalysed by aspartate kinase: lysC (SMML_v1c00230); bifunctional aspartokinase / homoserine dehydrogenase 1: thrA (SMML_v1c00950).
2. 4-Phospho-L-aspartate => L-Aspartate 4-semialdehyde. L-Aspartate 4-semialdehyde + Orthophosphate + NADP+ <=> 4-Phospho-L-aspartate + NADPH + H+ (R02291, EC 1.2.1.11). Catalysed by aspartate-semialdehyde dehydrogenase: asd (SMML_v1c01350).
3. L-Aspartate 4-semialdehyde => L-Homoserine. L-Homoserine + NAD+ <=> L-Aspartate 4-semialdehyde + NADH + H+ (R01773, EC 1.1.1.3). Catalysed by bifunctional aspartokinase / homoserine dehydrogenase 1: thrA. Alternatively: L-Homoserine + NADP+ <=> L-Aspartate 4-semialdehyde + NADPH + H+ (R01775, EC 1.1.1.3). Catalysed by bifunctional aspartokinase / homoserine dehydrogenase 1: thrA.
4. L-Homoserine => O-Phospho-L-homoserine. ATP + L-Homoserine <=> ADP + O-Phospho-L-homoserine (R01771, EC 2.7.1.39). Catalysed by homoserine kinase: thrB (SMML_v1c00940).
5. O-Phospho-L-homoserine => L-Threonine. O-Phospho-L-homoserine + H2O <=> L-Threonine + Orthophosphate (R01466, EC 4.2.3.1). Catalysed by threonine synthase: thrC (SMML_v1c00930).

## Valine/isoleucine biosynthesis, pyruvate => valine / 2-oxobutanoate => isoleucine (module M00019, partly present)
1. Pyruvate => (S)-2-Acetolactate. (S)-2-Acetolactate + CO2 <=> 2 Pyruvate (R00226, EC 2.2.1.6). Catalysed by acetolactate synthase I/II/III large subunit: ilvB (SMML_v1c01890).
2. (S)-2-Acetolactate <=> 3-Hydroxy-3-methyl-2-oxobutanoic acid (R05071, EC 1.1.1.86). Catalysed by ketol-acid reductoisomerase: ilvC (SMML_v1c01870).
3. 3-Hydroxy-3-methyl-2-oxobutanoic acid => (R)-2,3-Dihydroxy-3-methylbutanoate. (R)-2,3-Dihydroxy-3-methylbutanoate + NADP+ <=> 3-Hydroxy-3-methyl-2-oxobutanoic acid + NADPH + H+ (R04440, EC 1.1.1.86). Catalysed by ketol-acid reductoisomerase: ilvC.
Alternative to steps 2-3: (S)-2-Acetolactate => (R)-2,3-Dihydroxy-3-methylbutanoate. (R)-2,3-Dihydroxy-3-methylbutanoate + NADP+ <=> (S)-2-Acetolactate + NADPH + H+ (R04439, EC 1.1.1.86). Catalysed by ketol-acid reductoisomerase: ilvC.
4. (R)-2,3-Dihydroxy-3-methylbutanoate => 3-Methyl-2-oxobutanoic acid. (R)-2,3-Dihydroxy-3-methylbutanoate <=> 3-Methyl-2-oxobutanoic acid + H2O (R04441, EC 4.2.1.9). Catalysed by dihydroxy-acid dehydratase: ilvD (SMML_v1c01900).
5. 3-Methyl-2-oxobutanoic acid <=> L-Valine. L-Valine + 2-Oxoglutarate <=> 3-Methyl-2-oxobutanoic acid + L-Glutamate (R01214, EC 2.6.1.42). Catalysed by branched-chain amino acid aminotransferase: ilvE (SMML_v1c00580).
6. New starting compound: 2-Oxobutanoate => (S)-2-Aceto-2-hydroxybutanoate. Pyruvate + 2-Oxobutanoate <=> (S)-2-Aceto-2-hydroxybutanoate + CO2 (R08648, EC 2.2.1.6). Catalysed by acetolactate synthase I/II/III large subunit: ilvB.
7. (S)-2-Aceto-2-hydroxybutanoate <=> (R)-3-Hydroxy-3-methyl-2-oxopentanoate (R05069, EC 1.1.1.86). Catalysed by ketol-acid reductoisomerase: ilvC.
8. (R)-3-Hydroxy-3-methyl-2-oxopentanoate => (R)-2,3-Dihydroxy-3-methylpentanoate. (R)-2,3-Dihydroxy-3-methylpentanoate + NADP+ <=> (R)-3-Hydroxy-3-methyl-2-oxopentanoate + NADPH + H+ (R05068, EC 1.1.1.86). Catalysed by ketol-acid reductoisomerase: ilvC.
9. (R)-2,3-Dihydroxy-3-methylpentanoate => (S)-3-Methyl-2-oxopentanoic acid. (R)-2,3-Dihydroxy-3-methylpentanoate <=> (S)-3-Methyl-2-oxopentanoic acid + H2O (R05070, EC 4.2.1.9). Catalysed by dihydroxy-acid dehydratase: ilvD.
10. (S)-3-Methyl-2-oxopentanoic acid <=> L-Isoleucine. L-Isoleucine + 2-Oxoglutarate <=> (S)-3-Methyl-2-oxopentanoic acid + L-Glutamate (R02199, EC 2.6.1.42). Catalysed by branched-chain amino acid aminotransferase: ilvE.

## Lysine biosynthesis, succinyl-DAP pathway, aspartate => lysine (module M00016, partly present)
1. L-Aspartate => 4-Phospho-L-aspartate. Reaction R00480 (lysC, thrA), as in step 1 of module M00018.
2. 4-Phospho-L-aspartate => L-Aspartate 4-semialdehyde. Reaction R02291 (asd), as in step 2 of module M00018.
3. L-Aspartate 4-semialdehyde => (2S,4S)-4-Hydroxy-2,3,4,5-tetrahydrodipicolinate. L-Aspartate 4-semialdehyde + Pyruvate <=> (2S,4S)-4-Hydroxy-2,3,4,5-tetrahydrodipicolinate + H2O (R10147, EC 4.3.3.7). Catalysed by 4-hydroxy-tetrahydrodipicolinate synthase: dapA (SMML_v1c01110).
4. (2S,4S)-4-Hydroxy-2,3,4,5-tetrahydrodipicolinate => 2,3,4,5-Tetrahydrodipicolinate. 2,3,4,5-Tetrahydrodipicolinate + NAD+ + H2O <=> (2S,4S)-4-Hydroxy-2,3,4,5-tetrahydrodipicolinate + NADH + H+ (R04198, EC 1.17.1.8). Catalysed by 4-hydroxy-tetrahydrodipicolinate reductase: dapB (SMML_v1c01130). Alternatively: 2,3,4,5-Tetrahydrodipicolinate + NADP+ + H2O <=> (2S,4S)-4-Hydroxy-2,3,4,5-tetrahydrodipicolinate + NADPH + H+ (R04199, EC 1.17.1.8). Catalysed by 4-hydroxy-tetrahydrodipicolinate reductase: dapB.
5. 2,3,4,5-Tetrahydrodipicolinate => N-Succinyl-2-L-amino-6-oxoheptanedioate. Succinyl-CoA + 2,3,4,5-Tetrahydrodipicolinate + H2O <=> CoA + N-Succinyl-2-L-amino-6-oxoheptanedioate (R04365, EC 2.3.1.117). Catalysed by 2,3,4,5-tetrahydropyridine-2,6-dicarboxylate N-succinyltransferase: dapD (SMML_v1c00570).
6. N-Succinyl-2-L-amino-6-oxoheptanedioate => N-Succinyl-LL-2,6-diaminoheptanedioate. N-Succinyl-LL-2,6-diaminoheptanedioate + 2-Oxoglutarate <=> N-Succinyl-2-L-amino-6-oxoheptanedioate + L-Glutamate (R04475, EC 2.6.1.17). Catalysed by acetylornithine/N-succinyldiaminopimelate aminotransferase: argD (SMML_v1c00700).
7. N-Succinyl-LL-2,6-diaminoheptanedioate => LL-2,6-Diaminoheptanedioate. Reaction R02734.
8. LL-2,6-Diaminoheptanedioate <=> meso-2,6-Diaminoheptanedioate (R02735, EC 5.1.1.7). Catalysed by diaminopimelate epimerase: dapF (SMML_v1c01750).
9. meso-2,6-Diaminoheptanedioate => L-Lysine. meso-2,6-Diaminoheptanedioate <=> L-Lysine + CO2 (R00451, EC 4.1.1.20). Catalysed by diaminopimelate decarboxylase: lysA (SMML_v1c00860).

## Arginine biosynthesis, glutamate => acetylcitrulline => arginine (module M00845, partly present)
1. L-Glutamate => N-Acetyl-L-glutamate. Reaction R00259.
2. N-Acetyl-L-glutamate => N-Acetyl-L-glutamate 5-phosphate. ATP + N-Acetyl-L-glutamate <=> ADP + N-Acetyl-L-glutamate 5-phosphate (R02649, EC 2.7.2.8). Catalysed by acetylglutamate kinase: argB (SMML_v1c00740).
3. N-Acetyl-L-glutamate 5-phosphate => N-Acetyl-L-glutamate 5-semialdehyde. N-Acetyl-L-glutamate 5-semialdehyde + Orthophosphate + NADP+ <=> N-Acetyl-L-glutamate 5-phosphate + NADPH + H+ (R03443, EC 1.2.1.38). Catalysed by N-acetyl-gamma-glutamyl-phosphate reductase: argC (SMML_v1c00690).
4. N-Acetyl-L-glutamate 5-semialdehyde => N-Acetylornithine. N-Acetylornithine + 2-Oxoglutarate <=> N-Acetyl-L-glutamate 5-semialdehyde + L-Glutamate (R02283, EC 2.6.1.11). Catalysed by acetylornithine/N-succinyldiaminopimelate aminotransferase: argD.
5. N-Acetylornithine + Carbamoyl phosphate => N-Acetyl-L-citrulline. Reaction R07245.
6. N-Acetyl-L-citrulline => L-Citrulline. N-Acetyl-L-citrulline + H2O <=> Acetate + L-Citrulline (R09107, EC 3.5.1.16). Catalysed by acetylornithine deacetylase: argE (SMML_v1c00750).
7. L-Citrulline + L-Aspartate => N-(L-Arginino)succinate. ATP + L-Citrulline + L-Aspartate <=> AMP + Diphosphate + N-(L-Arginino)succinate (R01954, EC 6.3.4.5). Catalysed by argininosuccinate synthase: argG (SMML_v1c00680).
8. N-(L-Arginino)succinate => L-Arginine + Fumarate. N-(L-Arginino)succinate <=> Fumarate + L-Arginine (R01086, EC 4.3.2.1). Catalysed by argininosuccinate lyase: argH (SMML_v1c01790).

## Shikimate pathway, phosphoenolpyruvate + erythrose-4P => chorismate (module M00022, partly present)
1. Phosphoenolpyruvate + D-Erythrose 4-phosphate => 2-Dehydro-3-deoxy-D-arabino-heptonate 7-phosphate. Reaction R01826.
2. 2-Dehydro-3-deoxy-D-arabino-heptonate 7-phosphate => 3-Dehydroquinate. 2-Dehydro-3-deoxy-D-arabino-heptonate 7-phosphate <=> 3-Dehydroquinate + Orthophosphate (R03083, EC 4.2.3.4). Catalysed by 3-dehydroquinate synthase: aroB (SMML_v1c00030).
3. 3-Dehydroquinate => 3-Dehydroshikimate. 3-Dehydroquinate <=> 3-Dehydroshikimate + H2O (R03084, EC 4.2.1.10). Catalysed by 3-dehydroquinate dehydratase II: aroD (SMML_v1c00070).
4. 3-Dehydroshikimate => Shikimate. Reaction R02413.
5. Shikimate => Shikimate 3-phosphate. ATP + Shikimate <=> ADP + Shikimate 3-phosphate (R02412, EC 2.7.1.71). Catalysed by shikimate kinase: aroK (SMML_v1c00760).
6. Shikimate 3-phosphate => 5-O-(1-Carboxyvinyl)-3-phosphoshikimate. Phosphoenolpyruvate + Shikimate 3-phosphate <=> Orthophosphate + 5-O-(1-Carboxyvinyl)-3-phosphoshikimate (R03460, EC 2.5.1.19). Catalysed by 3-phosphoshikimate 1-carboxyvinyltransferase: aroA (SMML_v1c01370).
7. 5-O-(1-Carboxyvinyl)-3-phosphoshikimate => Chorismate. 5-O-(1-Carboxyvinyl)-3-phosphoshikimate <=> Chorismate + Orthophosphate (R01714, EC 4.2.3.5). Catalysed by chorismate synthase: aroC (SMML_v1c00870).

## Phenylalanine biosynthesis, chorismate => phenylpyruvate => phenylalanine (module M00024, partly present)
1. Chorismate <=> Prephenate (R01715, EC 5.4.99.5). Catalysed by chorismate mutase: aroG (SMML_v1c01330).
2. Prephenate => Phenylpyruvate. Prephenate <=> Phenylpyruvate + H2O + CO2 (R01373, EC 4.2.1.51). Catalysed by prephenate dehydratase: pheA (SMML_v1c01340).
3. Phenylpyruvate => L-Phenylalanine. L-Phenylalanine + 2-Oxoglutarate <=> Phenylpyruvate + L-Glutamate (R00694, EC 2.6.1.1). Catalysed by aspartate aminotransferase: aspC (SMML_v1c01390).

## Isoleucine biosynthesis, pyruvate => 2-oxobutanoate (module M00535, partly present)
1. Pyruvate => (R)-2-Methylmalate. Reaction R07399.
2. (R)-2-Methylmalate => 2-Methylmaleate. (R)-2-Methylmalate <=> 2-Methylmaleate + H2O (R03896, EC 4.2.1.35). Catalysed by 3-isopropylmalate/(R)-2-methylmalate dehydratase large subunit: leuC (SMML_v1c00270); 3-isopropylmalate/(R)-2-methylmalate dehydratase small subunit: leuD (SMML_v1c00260).
3. 2-Methylmaleate => D-erythro-3-Methylmalate. 2-Methylmaleate + H2O <=> D-erythro-3-Methylmalate (R03898, EC 4.2.1.35). Catalysed by 3-isopropylmalate/(R)-2-methylmalate dehydratase large subunit: leuC; 3-isopropylmalate/(R)-2-methylmalate dehydratase small subunit: leuD.
4. D-erythro-3-Methylmalate => 2-Oxobutanoate. 2-Oxobutanoate + CO2 + NADH + H+ <=> D-erythro-3-Methylmalate + NAD+ (R00994, EC 1.1.1.85). Catalysed by 3-isopropylmalate dehydrogenase: leuB (SMML_v1c00250).

## Further reactions
D-Glyceraldehyde 3-phosphate <=> 3-Phospho-D-glyceroyl phosphate. D-Glyceraldehyde 3-phosphate + Orthophosphate + NAD+ <=> 3-Phospho-D-glyceroyl phosphate + NADH + H+ (R01061, EC 1.2.1.12). Catalysed by glyceraldehyde 3-phosphate dehydrogenase (phosphorylating): gapA (SMML_v1c01830).
L-Threonine => 2-Oxobutanoate. L-Threonine <=> 2-Oxobutanoate + Ammonia (R00996, EC 4.3.1.19). Catalysed by threonine dehydratase: ilvA (SMML_v1c01860).
N-Acetylornithine => L-Ornithine. N-Acetylornithine + H2O <=> Acetate + L-Ornithine (R00669, EC 3.5.1.16). Catalysed by acetylornithine deacetylase: argE.
3-(4-Hydroxyphenyl)pyruvate => L-Tyrosine. L-Tyrosine + 2-Oxoglutarate <=> 3-(4-Hydroxyphenyl)pyruvate + L-Glutamate (R00734, EC 2.6.1.1). Catalysed by aspartate aminotransferase: aspC.
L-Arogenate => L-Phenylalanine. L-Arogenate <=> L-Phenylalanine + H2O + CO2 (R00691, EC 4.2.1.51). Catalysed by prephenate dehydratase: pheA.
D-Ribose 5-phosphate => 5-Phospho-alpha-D-ribose 1-diphosphate. ATP + D-Ribose 5-phosphate <=> AMP + 5-Phospho-alpha-D-ribose 1-diphosphate (R01049, EC 2.7.6.1). Catalysed by ribose-phosphate pyrophosphokinase: prsA (SMML_v1c00150).
3-Methyl-2-oxobutanoic acid => alpha-Isopropylmalate. alpha-Isopropylmalate + CoA <=> Acetyl-CoA + 3-Methyl-2-oxobutanoic acid + H2O (R01213, EC 2.3.3.13). Catalysed by 2-isopropylmalate synthase: leuA (SMML_v1c00280).
alpha-Isopropylmalate => (2R,3S)-3-Isopropylmalate. (2R,3S)-3-Isopropylmalate <=> alpha-Isopropylmalate (R10170, EC 4.2.1.33). Catalysed by 3-isopropylmalate/(R)-2-methylmalate dehydratase large subunit: leuC; 3-isopropylmalate/(R)-2-methylmalate dehydratase small subunit: leuD.
(2R,3S)-3-Isopropylmalate => 4-Methyl-2-oxopentanoate. (2R,3S)-3-Isopropylmalate + NAD+ <=> 4-Methyl-2-oxopentanoate + CO2 + NADH + H+ (R10052, EC 1.1.1.85). Catalysed by 3-isopropylmalate dehydrogenase: leuB.
L-Aspartate <=> Oxaloacetate. L-Aspartate + 2-Oxoglutarate <=> Oxaloacetate + L-Glutamate (R00355, EC 2.6.1.1). Catalysed by aspartate aminotransferase: aspC.
L-Serine => Pyruvate. L-Serine <=> Pyruvate + Ammonia (R00220, EC 4.3.1.19). Catalysed by threonine dehydratase: ilvA.
L-Leucine <=> 4-Methyl-2-oxopentanoate. L-Leucine + 2-Oxoglutarate <=> 4-Methyl-2-oxopentanoate + L-Glutamate (R01090, EC 2.6.1.42). Catalysed by branched-chain amino acid aminotransferase: ilvE.

## Modules complete in this genome
Tryptophan biosynthesis, chorismate => tryptophan (M00023)
PRPP biosynthesis, ribose-5P => PRPP (M00005)
Threonine biosynthesis, aspartate => homoserine => threonine (M00018)
Leucine biosynthesis, 2-oxoisovalerate => 2-oxoisocaproate (M00432)
